EL (cumbof/muODE): succinate to cytochrome bd oxidase electron transfer
Organism: an organism or community that the file does not name
7 reactions.

1. fumarate reductase, EC 1.3.5.1
   Fumarate + Menaquinol 8 → Succinate + Menaquinone 8  (cytosol)

2. fumarate reductase complex (i.e. FRD, involved in anaerobic respiration, repressed in aerobic respiration), EC 1.3.5.1
   Succinate + Ubiquinone-8 → Fumarate + Ubiquinol-8  (cytosol)

3. fumarate reductase, EC 1.3.5.1
   Fumarate + 2-Demethylmenaquinol 8 → Succinate + 2-Demethylmenaquinone 8  (cytosol)

4. Succinic dehydrogenase, EC 1.3.5.1
   Succinate + Ubiquinone-6 → Fumarate + Ubiquinol-6  (cytosol)

5. fumarate reductase, EC 1.3.5.1
   Fumarate + Menaquinol6 → Succinate + Menaquinone6  (cytosol)

6. succinate dehydrogenase (menaquinol 7:0 proton), EC 1.3.5.1
   Fumarate [cytosol] + mql7 [extracellular space] ⇌ Succinate [cytosol] + Menaquinone 7 [extracellular space]

7. succinate dehydrogenase (methylmenaquinol 7: 0proton), EC 1.3.5.1
   Fumarate [cytosol] + methymenaquinol 7 [extracellular space] → Succinate [cytosol] + methylmenaquinone 7 [extracellular space]